Methanosaeta_concilii_constrained_20141020.1_ADP_reaction_Biomass_ATP - Copy (SystemsBioinformatics/pub-data): Citric Acid Cycle
Organism: Methanothrix soehngenii
6 reactions and 6 genes.
The model file names no subsystems; reactions are grouped by the subsystem or pathway that their identifiers have in BiGG, VMH, KEGG or MetaCyc, so a group may be only a fragment of its pathway.

- H2O + Fumarate <=> L-Malate in the cytosol. fumarase (EC 4.2.1.2), encoded by SA1669.
- L-Malate + NAD+ <=> H+ + Oxaloacetate + NADH in the cytosol. malate dehydrogenase (EC 1.1.1.37), encoded by Rv1240.
- Acetyl-CoA + H2O + Oxaloacetate => Citrate + CoA + H+ in the cytosol. Citrate synthase (EC 2.3.3.1), no gene assigned.
- Citrate <=> Isocitrate in the cytosol. aconitase (EC 4.2.1.3), encoded by SA1184.
- Isocitrate + NAD+ <=> NADH + 2-Oxoglutarate + CO2 in the cytosol. isocitrate dehydrogenase (NADH) (EC 1.1.1.41), encoded by aksF.
- 2-Oxoglutarate + 2 ferredoxin (oxidized) 2[4Fe-4S] + CoA <=> 2 ferredoxin (reduced) 2[4Fe-4S] + CO2 + H+ + Succinyl-CoA in the cytosol. _2-oxoglutarate synthase (reversible) (EC 1.2.7.3), encoded by (Mbar_A2215) and (Mbar_A2214).